filtered-Reactions.tbl (DriesClose/Validation-PaRMMoSaHN): uracil degradation I (reductive)
Organism: an organism or community that the file does not name
6 reactions and 4 genes.

reaction | equation | compartment | EC | gene rule | PMID
5,6-Dihydrouracil:NADP+ oxidoreductase | NADP + Hydrouracil <=> H+ + NADPH + Uracil | cytosol | 1.3.1.2 | BPNJPA_04975 or BPNJPA_09005 or BPNJPA_14565 | -
5,6-Dihydrothymine:NADP+ oxidoreductase | NADP + Dihydrothymine <=> H+ + NADPH + Thymine | cytosol | 1.3.1.2 | BPNJPA_04975 or BPNJPA_09005 or BPNJPA_14565 | -
5,6-Dihydrouracil amidohydrolase | H2O + Hydrouracil => H+ + 3-Ureidopropanoate | cytosol | 3.5.2.2 | BPNJPA_03360 | -
5,6-Dihydrothymine amidohydrolase | H2O + Dihydrothymine <=> H+ + 3-Ureidoisobutyrate | cytosol | 3.5.2.2 | BPNJPA_03360 | -
5,6-dihydro-5-fluorouracil:NADP+ 5-oxidoreductase | H+ + NADPH + 5-FU <=> NADP + 5-Fluorodihydrouracil | cytosol | 1.3.1.2 | BPNJPA_04975 or BPNJPA_09005 or BPNJPA_14565 | -
5,6-dihydro-5-fluorouracil amidohydrolase | H2O + 5-Fluorodihydrouracil <=> H+ + 2-Fluoro-3-ureidopropionic acid | cytosol | 3.5.2.2 | BPNJPA_03360 | -

Genes: BPNJPA_04975, BPNJPA_09005, BPNJPA_14565, BPNJPA_03360